One subsystem of EcuniculiEC3 (maureencarey/paradigm), a genome-scale metabolic model of an organism or community that the file does not name: 3 reactions and 4 genes.
The model file names no subsystems; reactions are grouped by the subsystem or pathway that their identifiers have in BiGG, VMH, KEGG or MetaCyc, so a group may be only a fragment of its pathway.

1. Ferroxidase, EC 1.16.3.1
   4 Fe2+ + 4 H+ + O2 => 4 Iron (Fe3+) + 2 H2O  (cytoplasm)
   Genes: AEWR_011170 or AEWR_061360

2. Tungstate transport via ABC system (periplasm), EC 3.6.3.55
   ATP [cytoplasm] + H2O [cytoplasm] + Tungstate [extracellular] => ADP [cytoplasm] + H+ [cytoplasm] + Phosphate [cytoplasm] + Tungstate [cytoplasm]
   Genes: AEWR_101460-t26_1-p1

3. Copper (Cu +1) ABC transporter (periplasm), EC 3.6.3.54
   ATP [cytoplasm] + Cu+ [cytoplasm] + H2O [cytoplasm] => ADP [cytoplasm] + Cu+ [extracellular] + H+ [cytoplasm] + Phosphate [cytoplasm]
   Genes: AEWR_071490-t26_1-p1

Genes: AEWR_011170, AEWR_061360, AEWR_101460-t26_1-p1, AEWR_071490-t26_1-p1

Subsystem: Inorganic Ion Transport and Metabolism